Nucleotide Metabolism in Limosilactobacillus reuteri
Subsystem of Lreu_MM2_3 (Lactobacillus_reuteri_MM41A_GEM), a genome-scale metabolic model of Limosilactobacillus reuteri. It holds 3 reactions and 5 genes.
The model file names no subsystems; reactions are grouped by the subsystem or pathway that their identifiers have in BiGG, VMH, KEGG or MetaCyc, so a group may be only a fragment of its pathway.

reaction | equation | compartment | EC | gene rule | PMID
Adenylate kinase (Inorganic triphosphate) | AMP + Inorganic triphosphate <-> ADP + Diphosphate | cytosol | 2.7.4.3 | HMPREF0535_RS00645 | -
CTP synthase  NH3 | ATP + Ammonium + UTP -> ADP + CTP + 2 H+ + Phosphate | cytosol | 6.3.4.2 | HMPREF0535_RS08165 or HMPREF0535_RS03005 | -
Dihydoorotic acid dehydrogenase NAD | (S)-Dihydroorotate + NAD+ -> H+ + NADH + Orotate | cytosol | - | LLMG_RS05610_missing and HMPREF0535_RS03640 | - Closed in the default model.